One subsystem of Path2Models BMID000000141398, a genome-scale metabolic model of Prevotella denticola (strain F0289): 21 reactions and 27 genes.
The model assigns no subsystems; reactions are grouped by the KEGG pathway of their KEGG reaction, so a group may be only a fragment of its pathway. Arrows are two-way because the pipeline did not curate directions.

1. D-fructose-1,6-bisphosphate D-glyceraldehyde-3-phosphate-lyase (glycerone-phosphate-forming), EC 4.1.2.13
   D-fructofuranose 1,6-bisphosphate(4-) <=> D-glyceraldehyde 3-phosphate + glycerone phosphate  (intracellular)
   Genes: HMPREF9137_0052 or MetaCyc_GHQS_52_MONOMER

2. D-glyceraldehyde-3-phosphate:NAD+ oxidoreductase (phosphorylating), EC 1.2.1.12, 1.2.1.13, 1.2.1.59
   H(+) + NADH(2-) + 3-phosphonato-D-glyceroyl phosphate(4-) <=> D-glyceraldehyde 3-phosphate + NAD(+) + phosphate  (intracellular)
   Genes: HMPREF9137_1475 or MetaCyc_GHQS_1474_MONOMER

3. Sedoheptulose-7-phosphate:D-glyceraldehyde-3-phosphate glycolaldehyde transferase, EC 2.2.1.1
   sedoheptulose 7-phosphate(2-) + D-glyceraldehyde 3-phosphate <=> D-xylulose 5-phosphate(2-) + D-ribose 5-phosphate  (intracellular)
   Genes: HMPREF9137_1888

4. D-ribose-5-phosphate aldose-ketose-isomerase, EC 5.3.1.20, 5.3.1.6
   D-ribulose 5-phosphate(2-) <=> D-ribose 5-phosphate  (intracellular)
   Genes: HMPREF9137_1889 or MetaCyc_GHQS_1887_MONOMER

5. D-Ribulose-5-phosphate 3-epimerase, EC 5.1.3.1
   D-xylulose 5-phosphate(2-) <=> D-ribulose 5-phosphate(2-)  (intracellular)
   Genes: HMPREF9137_1184 or MetaCyc_GHQS_1183_MONOMER

6. ATP:D-ribulose-5-phosphate 1-phosphotransferase, EC 2.7.1.19
   H(+) + D-ribulose 1,5-bisphosphate(4-) + ADP <=> D-ribulose 5-phosphate(2-) + ATP  (intracellular)
   Genes: MetaCyc_GHQS_565_MONOMER

7. D-Fructose 6-phosphate:D-glyceraldehyde-3-phosphate glycolaldehyde transferase, EC 2.2.1.1
   D-xylulose 5-phosphate(2-) + D-erythrose 4-phosphate(2-) <=> D-glyceraldehyde 3-phosphate + beta-D-fructofuranose 6-phosphate(2-)  (intracellular)
   Genes: HMPREF9137_1888

8. D-glyceraldehyde-3-phosphate:NADP+ oxidoreductase (phosphorylating), EC 1.2.1.13, 1.2.1.59
   H(+) + 3-phosphonato-D-glyceroyl phosphate(4-) + NADPH <=> NADP(+) + D-glyceraldehyde 3-phosphate + phosphate  (intracellular)
   Genes: HMPREF9137_1475 or MetaCyc_GHQS_1474_MONOMER

9. D-glyceraldehyde-3-phosphate aldose-ketose-isomerase, EC 5.3.1.1
   glycerone phosphate <=> D-glyceraldehyde 3-phosphate  (intracellular)
   Genes: MetaCyc_GHQS_1059_MONOMER

10. (S)-Malate:NADP+ oxidoreductase(oxaloacetate-decarboxylating), EC 1.1.1.38, 1.1.1.39, 1.1.1.40, 4.1.1.3
   CO(2) + pyruvate + NADPH <=> NADP(+) + (S)-malate  (intracellular)
   Genes: HMPREF9137_0167 or MetaCyc_GHQS_167_MONOMER

11. (S)-malate:NAD+ oxidoreductase, EC 1.1.1.299, 1.1.1.37, 1.1.1.38
   H(+) + NADH(2-) + oxaloacetate <=> NAD(+) + (S)-malate  (intracellular)
   Genes: HMPREF9137_0880 or MetaCyc_GHQS_880_MONOMER

12. (S)-malate:NAD+ oxidoreductase (decarboxylating), EC 1.1.1.38, 1.1.1.39, 1.1.1.40, 4.1.1.3
   NAD(+) + (S)-malate <=> NADH(2-) + CO(2) + pyruvate  (intracellular)
   Genes: HMPREF9137_0167 or MetaCyc_GHQS_167_MONOMER

13. ATP:oxaloacetate carboxy-lyase (transphosphorylating;phosphoenolpyruvate-forming), EC 4.1.1.49
   CO(2) + ADP + phosphoenolpyruvate <=> ATP + oxaloacetate  (intracellular)
   Genes: HMPREF9137_0477 or MetaCyc_GHQS_477_MONOMER

14. L-Aspartate:2-oxoglutarate aminotransferase, EC 2.6.1.1
   oxaloacetate + L-glutamate <=> 2-oxoglutarate + L-aspartate(1-)  (intracellular)
   Genes: HMPREF9137_1979 or HMPREF9137_2312 or MetaCyc_GHQS_1977_MONOMER

15. L-Alanine:2-oxoglutarate aminotransferase, EC 2.6.1.2
   pyruvate + L-glutamate <=> 2-oxoglutarate + L-alanine zwitterion  (intracellular)
   Genes: HMPREF9137_1979 or HMPREF9137_2312

16. phosphate:oxaloacetate carboxy-lyase (adding phosphate;phosphoenolpyruvate-forming), EC 4.1.1.31
   H(+) + oxaloacetate + phosphate <=> CO(2) + H2O + phosphoenolpyruvate  (intracellular)
   Genes: HMPREF9137_0477

17. ATP:pyruvate,phosphate phosphotransferase, EC 2.7.9.1
   pyruvate + ATP + phosphate <=> H(+) + diphosphate(3-) + AMP + phosphoenolpyruvate  (intracellular)
   Genes: HMPREF9137_2300 or MetaCyc_GHQS_2297_MONOMER

18. (S)-malate:NADP+ oxidoreductase, EC 1.1.1.299, 1.1.1.82
   H(+) + oxaloacetate + NADPH <=> NADP(+) + (S)-malate  (intracellular)
   Genes: HMPREF9137_0880

19. D-Fructose-1,6-bisphosphate 1-phosphohydrolase, EC 3.1.3.11
   H2O + D-fructofuranose 1,6-bisphosphate(4-) <=> beta-D-fructofuranose 6-phosphate(2-) + phosphate  (intracellular)
   Genes: HMPREF9137_1030 or HMPREF9137_1011 or MetaCyc_GHQS_1030_MONOMER

20. Sedoheptulose 1,7-bisphosphate D-glyceraldehyde-3-phosphate-lyase, EC 4.1.2.-, 4.1.2.13
   D-erythrose 4-phosphate(2-) + glycerone phosphate <=> sedoheptulose 1,7-bisphosphate(4-)  (intracellular)
   Genes: HMPREF9137_0052

21. ATP:3-phospho-D-glycerate 1-phosphotransferase, EC 2.7.2.3
   3-phosphonato-D-glyceroyl phosphate(4-) + ADP <=> 3-phospho-D-glycerate + ATP  (intracellular)
   Genes: HMPREF9137_2344 or MetaCyc_GHQS_2341_MONOMER

Subsystem: Carbon fixation in photosynthetic organisms